P3_E10 (Mvgnu/glyclact): Aromatic Compounds Degradation, B Ketoadipate pathway
Organism: an organism or community that the file does not name
9 reactions and 4 genes.
The model file names no subsystems; reactions are grouped by the subsystem or pathway that their identifiers have in BiGG, VMH, KEGG or MetaCyc, so a group may be only a fragment of its pathway.

1. Coniferyl alcohol dehydrogenase (COALCDH)
   Coniferol + NAD+ => Coniferyl aldehyde + H+ + NADH  (cytosol)
   Genes: CIOKGNMK_02191
   MetaNetX MNXR96812

2. Coniferyl aldehyde dehydrogenase (COALDDH), EC 1.2.1.68
   Coniferyl aldehyde + H2O + NAD+ => Ferulate + 2 H+ + NADH  (cytosol)
   Genes: CIOKGNMK_00265
   Rhea 23968, 23969; KEGG R05700; MetaNetX MNXR96813

3. Dehydroshikimate dehydratase (DHSKDH), EC 4.2.1.118
   3-Dehydroshikimate => 3,4-Dihydroxybenzoate + H2O  (cytosol)
   Genes: CIOKGNMK_04536
   Rhea 24848, 24849; KEGG R01627; MetaNetX MNXR97453

4. Protocatechuate 3 4 dioxygenase (PCADYOX), EC 1.13.11.3
   3,4-Dihydroxybenzoate + O2 => Cis,cis-Butadiene-1,2,4-tricarboxylate + 2 H+  (cytosol)
   Rhea 10084, 10085; KEGG R01631; MetaNetX MNXR102399

5. 3 carboxy cis cis muconate cycloisomerase (MUCCY_kt), EC 5.5.1.2
   Cis,cis-Butadiene-1,2,4-tricarboxylate + H+ => 4-Carboxymuconolactone  (cytosol)
   Rhea 23656, 23657; KEGG R03307; MetaNetX MNXR101765

6. 3-oxoadipate enol-lactone hydrolase (OXOAEL), EC 3.1.1.24
   5-Oxo-4,5-dihydrofuran-2-acetate + H2O => 3-Oxoadipate + H+  (cytosol)
   Rhea 10184, 10185; KEGG R02991; MetaNetX MNXR102247

7. 3-oxoadipate CoA-transferase (3OADPCOAT), EC 2.8.3.6
   3-Oxoadipate + Succinyl-CoA => 3-Oxoadipyl-CoA + Succinate  (cytosol)
   Rhea 12048, 12049; KEGG R02990; MetaNetX MNXR94940

8. VanillinNAD oxidoreductase (VNDH), EC 1.2.1.67
   H2O + NAD+ + Vanillin => 2 H+ + NADH + Vanillate  (cytosol)
   Rhea 13309, 13310; KEGG R05699; MetaNetX MNXR105208

9. Vanillateoxygen oxidoreductase  demethylating (VNTDM), EC 1.14.13.82
   H+ + NADH + O2 + Vanillate => 3,4-Dihydroxybenzoate + Formaldehyde + H2O + NAD+  (cytosol)
   Genes: CIOKGNMK_00331
   Rhea 13021, 13022; KEGG R05274; MetaNetX MNXR105212